# Metabolic pathways - Carica papaya (papaya) (part 3 of 11)
KEGG pathway cpap01100
Organism: Carica papaya (papaya) (Eukaryotes > Plants > Eudicots > Papaya family)
Genes are placed on KEGG's reference pathway by orthology. The organism may not use every step.

[Gibberellin A12 biosynthesis, plants, GAPP => GA12 (module M00927, complete in this genome)]
(1) Geranylgeranyl diphosphate <=> ent-Copalyl diphosphate (R02068, EC 5.5.1.13). Catalysed by ent-copalyl diphosphate synthase: GA1 (110814715).
(2) ent-Copalyl diphosphate <=> ent-Kaurene. ent-Copalyl diphosphate <=> ent-Kaurene + Diphosphate (R05092, EC 4.2.3.19). Catalysed by ent-kaurene synthase: GA2 (110817263).
(3) ent-Kaurene <=> Kaur-16-en-18-ol. ent-Kaurene + [Reduced NADPH---hemoprotein reductase] + Oxygen <=> Kaur-16-en-18-ol + [Oxidized NADPH---hemoprotein reductase] + H2O (R06291, EC 1.14.14.86). Catalysed by ent-kaurene oxidase: 110825592, 110825600, 110825618.
(4) Kaur-16-en-18-ol <=> Kaur-16-en-18-al. Kaur-16-en-18-ol + [Reduced NADPH---hemoprotein reductase] + Oxygen <=> Kaur-16-en-18-al + [Oxidized NADPH---hemoprotein reductase] + 2 H2O (R06292, EC 1.14.14.86). Catalysed by ent-kaurene oxidase: 110825592, 110825600, 110825618.
(5) Kaur-16-en-18-al <=> Kaur-16-en-18-oic acid. Kaur-16-en-18-al + [Reduced NADPH---hemoprotein reductase] + Oxygen <=> Kaur-16-en-18-oic acid + [Oxidized NADPH---hemoprotein reductase] + H2O (R06293, EC 1.14.14.86). Catalysed by ent-kaurene oxidase: 110825592, 110825600, 110825618.
(6) Kaur-16-en-18-oic acid <=> ent-7alpha-Hydroxykaur-16-en-19-oic acid. Kaur-16-en-18-oic acid + [Reduced NADPH---hemoprotein reductase] + Oxygen <=> ent-7alpha-Hydroxykaur-16-en-19-oic acid + [Oxidized NADPH---hemoprotein reductase] + H2O (R06294, EC 1.14.14.107). Catalysed by ent-kaurenoic acid monooxygenase: 110806979, 110806985, 110806992, 110807004, 110808789, 110808793.
(7) ent-7alpha-Hydroxykaur-16-en-19-oic acid <=> Gibberellin A12 aldehyde. ent-7alpha-Hydroxykaur-16-en-19-oic acid + [Reduced NADPH---hemoprotein reductase] + Oxygen <=> Gibberellin A12 aldehyde + [Oxidized NADPH---hemoprotein reductase] + 2 H2O (R06295, EC 1.14.14.107). Catalysed by ent-kaurenoic acid monooxygenase: 110806979, 110806985, 110806992, 110807004, 110808789, 110808793.
(8) Gibberellin A12 aldehyde <=> Gibberellin A12. Gibberellin A12 aldehyde + [Reduced NADPH---hemoprotein reductase] + Oxygen <=> Gibberellin A12 + [Oxidized NADPH---hemoprotein reductase] + H2O (R06297, EC 1.14.14.107). Catalysed by ent-kaurenoic acid monooxygenase: 110806979, 110806985, 110806992, 110807004, 110808789, 110808793.

[Gibberellin A4/A1 biosynthesis, plants, GA12/GA53 => GA4/GA1 (module M00928, complete in this genome)]
(1) Gibberellin A12 <=> Gibberellin A15 open lactone. Gibberellin A12 + 2-Oxoglutarate + Oxygen <=> Gibberellin A15 open lactone + Succinate + CO2 (R06322, EC 1.14.11.12). Catalysed by gibberellin-44 dioxygenase: 110816516, 110819558, GA20OX2 (110822988).
(2) Gibberellin A15 open lactone <=> Gibberellin A24. Gibberellin A15 open lactone + 2-Oxoglutarate + Oxygen <=> Gibberellin A24 + Succinate + CO2 + H2O (R06323, EC 1.14.11.12). Catalysed by gibberellin-44 dioxygenase: 110816516, 110819558, GA20OX2.
(3) Gibberellin A24 <=> Gibberellin A9. Gibberellin A24 <=> Gibberellin A9 + CO2 (R06326, EC 1.14.11.12). Catalysed by gibberellin-44 dioxygenase: 110816516, 110819558, GA20OX2.
(4) Gibberellin A9 <=> Gibberellin A4. Gibberellin A9 + 2-Oxoglutarate + Oxygen <=> Gibberellin A4 + Succinate + CO2 (R06336, EC 1.14.11.15). Catalysed by gibberellin 3beta-dioxygenase: 110811373, 110818550, GA3OX3 (110818551), 110824725.
(5) New starting compound: Gibberellin A53 <=> Gibberellin A44 diacid. Gibberellin A53 + 2-Oxoglutarate + Oxygen <=> Gibberellin A44 diacid + Succinate + CO2 (R05097, EC 1.14.11.12). Catalysed by gibberellin-44 dioxygenase: 110816516, 110819558, GA20OX2.
(6) Gibberellin A44 diacid <=> Gibberellin A19. Gibberellin A44 diacid + 2-Oxoglutarate + Oxygen <=> Gibberellin A19 + Succinate + CO2 + H2O (R03806, EC 1.14.11.12). Catalysed by gibberellin-44 dioxygenase: 110816516, 110819558, GA20OX2.
(7) Gibberellin A19 <=> Gibberellin A20. Gibberellin A19 + 2 2-Oxoglutarate + 2 Oxygen <=> Gibberellin A20 + 3 CO2 + 2 Succinate + H2O (R03807, EC 1.14.11.12). Catalysed by gibberellin-44 dioxygenase: 110816516, 110819558, GA20OX2.
(8) Gibberellin A20 <=> Gibberellin A1. Gibberellin A20 + 2-Oxoglutarate + Oxygen <=> Gibberellin A1 + Succinate + CO2 (R03009, EC 1.14.11.15). Catalysed by gibberellin 3beta-dioxygenase: 110811373, 110818550, GA3OX3, 110824725.

[Shikimate pathway, phosphoenolpyruvate + erythrose-4P => chorismate (module M00022, complete in this genome)]
(1) Phosphoenolpyruvate + D-Erythrose 4-phosphate <=> 2-Dehydro-3-deoxy-D-arabino-heptonate 7-phosphate. Phosphoenolpyruvate + D-Erythrose 4-phosphate + H2O <=> 2-Dehydro-3-deoxy-D-arabino-heptonate 7-phosphate + Orthophosphate (R01826, EC 2.5.1.54). Catalysed by 3-deoxy-7-phosphoheptulonate synthase: 110806557, 110810853, DHS1 (110814430), 110816681.
(2) 2-Dehydro-3-deoxy-D-arabino-heptonate 7-phosphate <=> 3-Dehydroquinate. 2-Dehydro-3-deoxy-D-arabino-heptonate 7-phosphate <=> 3-Dehydroquinate + Orthophosphate (R03083, EC 4.2.3.4). Catalysed by 3-dehydroquinate synthase: 110822136.
(3) 3-Dehydroquinate <=> 3-Dehydroshikimate. 3-Dehydroquinate <=> 3-Dehydroshikimate + H2O (R03084, EC 4.2.1.10). Catalysed by 3-dehydroquinate dehydratase / shikimate dehydrogenase: MEE32 (110819906).
(4) 3-Dehydroshikimate <=> Shikimate. Shikimate + NADP+ <=> 3-Dehydroshikimate + NADPH + H+ (R02413, EC 1.1.1.25). Catalysed by 3-dehydroquinate dehydratase / shikimate dehydrogenase: MEE32.
(5) Shikimate <=> Shikimate 3-phosphate. ATP + Shikimate <=> ADP + Shikimate 3-phosphate (R02412, EC 2.7.1.71). Catalysed by shikimate kinase: 110806914.
(6) Shikimate 3-phosphate <=> 5-O-(1-Carboxyvinyl)-3-phosphoshikimate. Phosphoenolpyruvate + Shikimate 3-phosphate <=> Orthophosphate + 5-O-(1-Carboxyvinyl)-3-phosphoshikimate (R03460, EC 2.5.1.19). Catalysed by 3-phosphoshikimate 1-carboxyvinyltransferase: 110819504.
(7) 5-O-(1-Carboxyvinyl)-3-phosphoshikimate <=> Chorismate. 5-O-(1-Carboxyvinyl)-3-phosphoshikimate <=> Chorismate + Orthophosphate (R01714, EC 4.2.3.5). Catalysed by chorismate synthase: EMB1144 (110814664).

[Castasterone biosynthesis, plants, campesterol => castasterone (module M00371, complete in this genome)]
(1) Campesterol <=> 22alpha-Hydroxy-campesterol. Campesterol + Oxygen + [Reduced NADPH---hemoprotein reductase] <=> 22alpha-Hydroxy-campesterol + [Oxidized NADPH---hemoprotein reductase] + H2O (R07445, EC 1.14.14.178). Catalysed by steroid 22S-hydroxylase: DWF4 (110822261); steroid 22S-hydroxylase: 110808733, CYP724A1 (110808955).
(2) 22alpha-Hydroxy-campesterol <=> (22S)-22-Hydroxycampest-4-en-3-one. 22alpha-Hydroxy-campesterol + [Reduced NADPH---hemoprotein reductase] + Oxygen <=> (22S)-22-Hydroxycampest-4-en-3-one + [Oxidized NADPH---hemoprotein reductase] + 2 H2O (R07446, EC 1.14.19.79). Catalysed by 3beta,22alpha-dihydroxysteroid 3-dehydrogenase: CPD (110819283).
(3) (22S)-22-Hydroxycampest-4-en-3-one <=> 22alpha-Hydroxy-5alpha-campestan-3-one. (22S)-22-Hydroxycampest-4-en-3-one + NADPH + H+ <=> 22alpha-Hydroxy-5alpha-campestan-3-one + NADP+ (R07447, EC 1.3.1.22). Catalysed by steroid 5-alpha-reductase: DET2 (110814268).
(4) 22alpha-Hydroxy-5alpha-campestan-3-one <=> 3-Dehydro-6-deoxoteasterone. 22alpha-Hydroxy-5alpha-campestan-3-one + [Reduced NADPH---hemoprotein reductase] + Oxygen <=> 3-Dehydro-6-deoxoteasterone + [Oxidized NADPH---hemoprotein reductase] + H2O (R07791, EC 1.14.14.147). Catalysed by 3-epi-6-deoxocathasterone 23-monooxygenase: ROT3 (110822476); 3-epi-6-deoxocathasterone 23-monooxygenase: CYP90D1 (110818395).
(5) 3-Dehydro-6-deoxoteasterone <=> 6-Deoxotyphasterol. Reaction R07473. No gene is listed for this step.
(6) 6-Deoxotyphasterol <=> 6-Deoxocastasterone. 6-Deoxotyphasterol + NADPH + H+ + Oxygen <=> 6-Deoxocastasterone + NADP+ + H2O (R07474, EC 1.14.-.-). Catalysed by typhasterol/6-deoxotyphasterol 2alpha-hydroxylase: 110818331.
(7) 6-Deoxocastasterone <=> 6alpha-Hydroxycastasterone. 6-Deoxocastasterone + Oxygen + [Reduced NADPH---hemoprotein reductase] <=> 6alpha-Hydroxycastasterone + H2O + [Oxidized NADPH---hemoprotein reductase] (R07450, EC 1.14.14.179). Catalysed by brassinosteroid 6-oxygenase: BR6OX2 (110820131), 110823995.
(8) 6alpha-Hydroxycastasterone <=> Castasterone. 6alpha-Hydroxycastasterone + Oxygen + [Reduced NADPH---hemoprotein reductase] <=> Castasterone + 2 H2O + [Oxidized NADPH---hemoprotein reductase] (R07451, EC 1.14.14.179). Catalysed by brassinosteroid 6-oxygenase: BR6OX2, 110823995.

[C5 isoprenoid biosynthesis, mevalonate pathway (module M00095, complete in this genome)]
(1) Acetyl-CoA <=> Acetoacetyl-CoA. Reaction R00238 (110806540, AACT1, PKT4, KAT5), as in step 28 of module M00087.
(2) Acetoacetyl-CoA + Acetyl-CoA <=> (S)-3-Hydroxy-3-methylglutaryl-CoA. (S)-3-Hydroxy-3-methylglutaryl-CoA + CoA <=> Acetyl-CoA + H2O + Acetoacetyl-CoA (R01978, EC 2.3.3.10). Catalysed by hydroxymethylglutaryl-CoA synthase: HMGS (110817522).
(3) (S)-3-Hydroxy-3-methylglutaryl-CoA <=> (R)-Mevalonate. (R)-Mevalonate + CoA + 2 NADP+ <=> (S)-3-Hydroxy-3-methylglutaryl-CoA + 2 NADPH + 2 H+ (R02082, EC 1.1.1.34). Catalysed by hydroxymethylglutaryl-CoA reductase (NADPH): HMG1 (110818015), 110822502, HMG2 (110826423).
(4) (R)-Mevalonate <=> (R)-5-Phosphomevalonate. ATP + (R)-Mevalonate <=> ADP + (R)-5-Phosphomevalonate (R02245, EC 2.7.1.36). Catalysed by mevalonate kinase: MK (110815483).
(5) (R)-5-Phosphomevalonate <=> (R)-5-Diphosphomevalonate. ATP + (R)-5-Phosphomevalonate <=> ADP + (R)-5-Diphosphomevalonate (R03245, EC 2.7.4.2). Catalysed by phosphomevalonate kinase: 110819992.
(6) (R)-5-Diphosphomevalonate <=> Isopentenyl diphosphate. ATP + (R)-5-Diphosphomevalonate <=> ADP + Orthophosphate + Isopentenyl diphosphate + CO2 (R01121, EC 4.1.1.33). Catalysed by diphosphomevalonate decarboxylase: 110807119.
(7) Isopentenyl diphosphate <=> Dimethylallyl diphosphate (R01123, EC 5.3.3.2). Catalysed by isopentenyl-diphosphate Delta-isomerase: 110813290.

[Ornithine biosynthesis, glutamate => ornithine (module M00028, complete in this genome)]
(1) L-Glutamate <=> N-Acetyl-L-glutamate. Acetyl-CoA + L-Glutamate <=> CoA + N-Acetyl-L-glutamate (R00259, EC 2.3.1.1). Catalysed by glutamate N-acetyltransferase / amino-acid N-acetyltransferase: 110820942; amino-acid N-acetyltransferase: 110822430.
(2) N-Acetyl-L-glutamate <=> N-Acetyl-L-glutamate 5-phosphate. ATP + N-Acetyl-L-glutamate <=> ADP + N-Acetyl-L-glutamate 5-phosphate (R02649, EC 2.7.2.8). Catalysed by acetylglutamate kinase: NAGK (110822192).
(3) N-Acetyl-L-glutamate 5-phosphate <=> N-Acetyl-L-glutamate 5-semialdehyde. N-Acetyl-L-glutamate 5-semialdehyde + Orthophosphate + NADP+ <=> N-Acetyl-L-glutamate 5-phosphate + NADPH + H+ (R03443, EC 1.2.1.38). Catalysed by N-acetyl-gamma-glutamyl-phosphate reductase: 110813692, 110818241.
(4) N-Acetyl-L-glutamate 5-semialdehyde <=> N-Acetylornithine. N-Acetylornithine + 2-Oxoglutarate <=> N-Acetyl-L-glutamate 5-semialdehyde + L-Glutamate (R02283, EC 2.6.1.11). Catalysed by acetylornithine aminotransferase: WIN1 (110825897).
(5) N-Acetylornithine <=> L-Ornithine. N-Acetylornithine + H2O <=> Acetate + L-Ornithine (R00669, EC 3.5.1.14, 3.5.1.16). Catalysed by acetylornithine deacetylase: 110826362; aminoacylase: 110816746, AQI (110821496). Alternatively: N-Acetylornithine + L-Glutamate <=> L-Ornithine + N-Acetyl-L-glutamate (R02282, EC 2.3.1.35). Catalysed by glutamate N-acetyltransferase / amino-acid N-acetyltransferase: 110820942.

[Pyrimidine degradation, uracil => beta-alanine, thymine => 3-aminoisobutanoate (module M00046, complete in this genome)]
(1) Uracil <=> 5,6-Dihydrouracil. 5,6-Dihydrouracil + NADP+ <=> Uracil + NADPH + H+ (R00978, EC 1.3.1.2). Catalysed by dihydropyrimidine dehydrogenase (NADP+): PYD1 (110823211).
(2) 5,6-Dihydrouracil <=> 3-Ureidopropionate. 5,6-Dihydrouracil + H2O <=> 3-Ureidopropionate (R02269, EC 3.5.2.2). Catalysed by dihydropyrimidinase: PYD2 (110817036).
(3) 3-Ureidopropionate <=> beta-Alanine. 3-Ureidopropionate + H2O <=> beta-Alanine + CO2 + Ammonia (R00905, EC 3.5.1.6). Catalysed by beta-ureidopropionase: BETA-UP (110819033).
(4) New starting compound: Thymine <=> (R)-5,6-Dihydrothymine. (R)-5,6-Dihydrothymine + NADP+ <=> Thymine + NADPH + H+ (R01415, EC 1.3.1.2). Catalysed by dihydropyrimidine dehydrogenase (NADP+): PYD1.
(5) (R)-5,6-Dihydrothymine <=> (R)-3-Ureidoisobutyrate. (R)-5,6-Dihydrothymine + H2O <=> (R)-3-Ureidoisobutyrate (R03055, EC 3.5.2.2). Catalysed by dihydropyrimidinase: PYD2.
(6) (R)-3-Ureidoisobutyrate <=> (R)-3-Amino-2-methylpropanoate. (R)-3-Ureidoisobutyrate + H2O <=> (R)-3-Amino-2-methylpropanoate + CO2 + Ammonia (R04666, EC 3.5.1.6). Catalysed by beta-ureidopropionase: BETA-UP.

[Glyoxylate cycle (module M00012, complete in this genome)]
(1) Acetyl-CoA + Oxaloacetate <=> Citrate. Reaction R00351 (ATCS, 110815011), as in step 1 of module M00009.
(2) Citrate <=> cis-Aconitate. Reaction R01325 (110811504, 110820756, ACO1), as in step 2 of module M00009.
(3) cis-Aconitate <=> Isocitrate. Reaction R01900 (110811504, 110820756, ACO1), as in step 2 of module M00009.
(4) Isocitrate <=> Glyoxylate. Isocitrate <=> Succinate + Glyoxylate (R00479, EC 4.1.3.1). Catalysed by isocitrate/methylisocitrate lyase: ICL (110821578).
(5) Acetyl-CoA + Glyoxylate <=> (S)-Malate. (S)-Malate + CoA <=> Acetyl-CoA + H2O + Glyoxylate (R00472, EC 2.3.3.9). Catalysed by malate synthase: MLS (110823057).
(6) (S)-Malate <=> Oxaloacetate. Reaction R00342 (C-NAD-MDH1, 110808921, PMDH1, PMDH2, MDH), as in step 10 of module M00009.

[C4-dicarboxylic acid cycle, NAD - malic enzyme type (module M00171, complete in this genome)]
(1) Phosphoenolpyruvate <=> Oxaloacetate. Orthophosphate + Oxaloacetate <=> H2O + Phosphoenolpyruvate + CO2 (R00345, EC 4.1.1.31). Catalysed by phosphoenolpyruvate carboxylase: PPC3 (110810919), PPC2 (110814687), PPC4 (110824156).
(2) Oxaloacetate <=> L-Aspartate. L-Aspartate + 2-Oxoglutarate <=> Oxaloacetate + L-Glutamate (R00355, EC 2.6.1.1). Catalysed by aspartate aminotransferase, chloroplastic: ASP5 (110820879); aspartate aminotransferase, cytoplasmic: ASP3 (110812471); aspartate aminotransferase, mitochondrial: 110811613, ASP1 (110814752).
(3) L-Aspartate <=> Oxaloacetate. Reaction R00355 (ASP5, ASP3, 110811613, ASP1), as in step 2 of module M00171.
(4) Oxaloacetate <=> (S)-Malate. Reaction R00342 (C-NAD-MDH1, 110808921, PMDH1, PMDH2, MDH), as in step 10 of module M00009.
(5) (S)-Malate <=> Pyruvate. (S)-Malate + NAD+ <=> Pyruvate + CO2 + NADH + H+ (R00214, EC 1.1.1.39). Catalysed by malate dehydrogenase (decarboxylating): NAD-ME1 (110814719), NAD-ME2 (110819439).
(6) Pyruvate <=> L-Alanine. L-Alanine + 2-Oxoglutarate <=> Pyruvate + L-Glutamate (R00258, EC 2.6.1.2). Catalysed by alanine transaminase: ALAAT2 (110818370); glutamate--glyoxylate aminotransferase: AOAT2.
(7) L-Alanine <=> Pyruvate. Reaction R00258 (ALAAT2, AOAT2), as in step 6 of module M00171.
(8) Pyruvate <=> Phosphoenolpyruvate. ATP + Pyruvate + Orthophosphate <=> AMP + Phosphoenolpyruvate + Diphosphate (R00206, EC 2.7.9.1). Catalysed by pyruvate, orthophosphate dikinase: PPDK (110819914).

[Guanine ribonucleotide biosynthesis, IMP => GDP,GTP (module M00050, complete in this genome)]
(1) IMP <=> Xanthosine 5'-phosphate. IMP + NAD+ + H2O <=> Xanthosine 5'-phosphate + NADH + H+ (R01130, EC 1.1.1.205). Catalysed by IMP dehydrogenase: 110825419.
(2) Xanthosine 5'-phosphate <=> GMP. ATP + Xanthosine 5'-phosphate + Ammonia <=> AMP + Diphosphate + GMP (R01230, EC 6.3.5.2). Catalysed by GMP synthase (glutamine-hydrolysing): 110824757. Alternatively: ATP + Xanthosine 5'-phosphate + L-Glutamine + H2O <=> AMP + Diphosphate + GMP + L-Glutamate (R01231, EC 6.3.5.2). Catalysed by GMP synthase (glutamine-hydrolysing): 110824757.
(3) GMP <=> GDP. ATP + GMP <=> ADP + GDP (R00332, EC 2.7.4.8). Catalysed by guanylate kinase: AGK2 (110811285), 110819966.
(4) GDP <=> GTP. ATP + GDP <=> ADP + GTP (R00330, EC 2.7.4.6). Catalysed by nucleoside-diphosphate kinase: 110812351, NDPK1, NDPK2.

[Pyrimidine ribonucleotide biosynthesis, UMP => UDP/UTP,CDP/CTP (module M00052, complete in this genome)]
(1) UMP <=> UDP. ATP + UMP <=> ADP + UDP (R00158, EC 2.7.4.14, 2.7.4.22). Catalysed by uridylate kinase: 110816207; UMP-CMP kinase: 110816240, 110823549.
(2) UDP <=> UTP. ATP + UDP <=> ADP + UTP (R00156, EC 2.7.4.6). Catalysed by nucleoside-diphosphate kinase: 110812351, NDPK1, NDPK2.
(3) UTP <=> CTP. ATP + UTP + Ammonia <=> ADP + Orthophosphate + CTP (R00571, EC 6.3.4.2). Catalysed by CTP synthase: EMB2742 (110814701), 110817350, 110819533. Alternatively: ATP + UTP + L-Glutamine + H2O <=> ADP + Orthophosphate + CTP + L-Glutamate (R00573, EC 6.3.4.2). Catalysed by CTP synthase: EMB2742, 110817350, 110819533.
(4) CTP <=> CDP. ATP + CDP <=> ADP + CTP (R00570, EC 2.7.4.6). Catalysed by nucleoside-diphosphate kinase: 110812351, NDPK1, NDPK2.

[Flavanone biosynthesis, phenylalanine => naringenin (module M00137, complete in this genome)]
(1) L-Phenylalanine <=> trans-Cinnamate. Reaction R00697 (PAL3, PAL1, 110824216), as in step 1 of module M00039.
(2) trans-Cinnamate <=> 4-Coumarate. Reaction R02253 (110809815, C4H), as in step 2 of module M00039.
(3) 4-Coumarate <=> p-Coumaroyl-CoA. Reaction R01616 (110807222, 110810751, 110811113, 110813387, 110813404, ACOS5, 110816062, 110820565, 110826413), as in step 4 of module M00039.
(4) p-Coumaroyl-CoA <=> Naringenin chalcone. p-Coumaroyl-CoA + 3 Malonyl-CoA <=> Naringenin chalcone + 4 CoA + 3 CO2 (R01613, EC 2.3.1.74). Catalysed by chalcone synthase: TT4 (110813035), 110814000.
(5) Naringenin chalcone <=> Naringenin. Naringenin <=> Naringenin chalcone (R02446, EC 5.5.1.6). Catalysed by chalcone isomerase: TT5 (110809010), CHIL (110819303).

[Tyrosine degradation, tyrosine => homogentisate (module M00044, complete in this genome)]
(1) L-Tyrosine <=> 3-(4-Hydroxyphenyl)pyruvate. L-Tyrosine + 2-Oxoglutarate <=> 3-(4-Hydroxyphenyl)pyruvate + L-Glutamate (R00734, EC 2.6.1.1, 2.6.1.5, 2.6.1.9). Catalysed by aspartate aminotransferase, chloroplastic: ASP5; tyrosine aminotransferase: TAT7, 110811978; histidinol-phosphate aminotransferase: 110816774; aspartate aminotransferase, cytoplasmic: ASP3; aspartate aminotransferase, mitochondrial: 110811613, ASP1; bifunctional aspartate aminotransferase and glutamate/aspartate-prephenate aminotransferase: AAT (110819109).
(2) 3-(4-Hydroxyphenyl)pyruvate <=> Homogentisate. 3-(4-Hydroxyphenyl)pyruvate + Oxygen <=> Homogentisate + CO2 (R02521, EC 1.13.11.27). Catalysed by 4-hydroxyphenylpyruvate dioxygenase: PDS1 (110815058).
(3) Homogentisate <=> 4-Maleylacetoacetate. Homogentisate + Oxygen <=> 4-Maleylacetoacetate (R02519, EC 1.13.11.5). Catalysed by homogentisate 1,2-dioxygenase: HGO (110808874).
(4) 4-Maleylacetoacetate <=> 4-Fumarylacetoacetate (R03181, EC 5.2.1.2). Catalysed by maleylacetoacetate isomerase: 110819442, 110819754.
(5) 4-Fumarylacetoacetate <=> Acetoacetate + Fumarate. Acetoacetate + Fumarate <=> 4-Fumarylacetoacetate + H2O (R01364, EC 3.7.1.2). Catalysed by fumarylacetoacetase: 110812727.

[NAD biosynthesis, aspartate => quinolinate => NAD (module M00115, complete in this genome)]
(1) L-Aspartate <=> Iminoaspartate. L-Aspartate + Oxygen <=> Iminoaspartate + Hydrogen peroxide (R00481, EC 1.4.3.16). Catalysed by L-aspartate oxidase: AO (110816355).
(2) Iminoaspartate <=> Quinolinate. Quinolinate + 2 H2O + Orthophosphate <=> Iminoaspartate + Glycerone phosphate (R04292, EC 2.5.1.72). Catalysed by quinolinate synthase: QS (110807872).
(3) Quinolinate <=> Nicotinate D-ribonucleotide. Nicotinate D-ribonucleotide + Diphosphate + CO2 <=> Quinolinate + 5-Phospho-alpha-D-ribose 1-diphosphate (R03348, EC 2.4.2.19). Catalysed by nicotinate-nucleotide pyrophosphorylase (carboxylating): QPT (110813435).
(4) Nicotinate D-ribonucleotide <=> Deamino-NAD+. ATP + Nicotinate D-ribonucleotide <=> Diphosphate + Deamino-NAD+ (R03005, EC 2.7.7.1, 2.7.7.18). Catalysed by nicotinamide mononucleotide adenylyltransferase: NMNAT (110818068).
(5) Deamino-NAD+ <=> NAD+. ATP + Deamino-NAD+ + L-Glutamine + H2O <=> AMP + Diphosphate + NAD+ + L-Glutamate (R00257, EC 6.3.5.1). Catalysed by NAD+ synthase (glutamine-hydrolysing): 110820033.

[Coenzyme A biosynthesis, pantothenate => CoA (module M00120, complete in this genome)]
(1) Pantothenate <=> D-4'-Phosphopantothenate. ATP + Pantothenate <=> ADP + D-4'-Phosphopantothenate (R03018, EC 2.7.1.33). Catalysed by type II pantothenate kinase: PANK1 (110813160).
(2) D-4'-Phosphopantothenate <=> (R)-4'-Phosphopantothenoyl-L-cysteine. ATP + D-4'-Phosphopantothenate + L-Cysteine <=> AMP + Diphosphate + (R)-4'-Phosphopantothenoyl-L-cysteine (R04230, EC 6.3.2.51). Catalysed by phosphopantothenate---cysteine ligase (ATP): 110815197.
(3) (R)-4'-Phosphopantothenoyl-L-cysteine <=> Pantetheine 4'-phosphate. (R)-4'-Phosphopantothenoyl-L-cysteine <=> Pantetheine 4'-phosphate + CO2 (R03269, EC 4.1.1.36). Catalysed by phosphopantothenoylcysteine decarboxylase: 110816792, 110823003.
(4) Pantetheine 4'-phosphate <=> Dephospho-CoA. ATP + Pantetheine 4'-phosphate <=> Diphosphate + Dephospho-CoA (R03035, EC 2.7.7.3). Catalysed by pantetheine-phosphate adenylyltransferase: COAD (110822531).
(5) Dephospho-CoA <=> CoA. ATP + Dephospho-CoA <=> ADP + CoA (R00130, EC 2.7.1.24). Catalysed by dephospho-CoA kinase: ATCOAE (110820978).

[Biotin biosynthesis, pimeloyl-ACP/CoA => biotin (module M00123, complete in this genome)]
(1) Pimeloyl-[acyl-carrier protein] <=> 8-Amino-7-oxononanoate. Pimeloyl-[acyl-carrier protein] + L-Alanine <=> 8-Amino-7-oxononanoate + Acyl-carrier protein + CO2 (R10124, EC 2.3.1.47). Catalysed by 8-amino-7-oxononanoate synthase: 110820469, 110820554.
(2) New starting compound: Pimeloyl-CoA <=> 8-Amino-7-oxononanoate. Pimeloyl-CoA + L-Alanine <=> 8-Amino-7-oxononanoate + CoA + CO2 (R03210, EC 2.3.1.47). Catalysed by 8-amino-7-oxononanoate synthase: 110820469, 110820554.
(3) 8-Amino-7-oxononanoate <=> 7,8-Diaminononanoate. S-Adenosyl-L-methionine + 8-Amino-7-oxononanoate <=> S-Adenosyl-4-methylthio-2-oxobutanoate + 7,8-Diaminononanoate (R03231, EC 2.6.1.62). Catalysed by bifunctional dethiobiotin synthetase / spermidine---8-amino-7-oxononanoate transaminase: BIO1 (110811081).
(4) 7,8-Diaminononanoate <=> Dethiobiotin. ATP + 7,8-Diaminononanoate + CO2 <=> ADP + Orthophosphate + Dethiobiotin (R03182, EC 6.3.3.3). Catalysed by bifunctional dethiobiotin synthetase / spermidine---8-amino-7-oxononanoate transaminase: BIO1.
(5) Dethiobiotin <=> Biotin. Dethiobiotin + Sulfur donor + 2 S-Adenosyl-L-methionine + 2 e- + 2 H+ <=> Biotin + 2 L-Methionine + 2 5'-Deoxyadenosine (R01078, EC 2.8.1.6). Catalysed by biotin synthase: BIO2 (110812951).

[Sphingosine biosynthesis (module M00099, complete in this genome)]
(1) Palmitoyl-CoA <=> 3-Dehydrosphinganine. Palmitoyl-CoA + L-Serine <=> 3-Dehydrosphinganine + CoA + CO2 (R01281, EC 2.3.1.50). Catalysed by serine palmitoyltransferase: 110813004.
(2) 3-Dehydrosphinganine <=> Sphinganine. Sphinganine + NADP+ <=> 3-Dehydrosphinganine + NADPH + H+ (R02978, EC 1.1.1.102). Catalysed by 3-dehydrosphinganine reductase: 110809330.
(3) Sphinganine <=> Dihydroceramide. Acyl-CoA + Sphinganine <=> CoA + Dihydroceramide (R06517, EC 2.3.1.291, 2.3.1.297). Catalysed by very-long-chain ceramide synthase: 110814652; ceramide synthase: LOH2 (110813806).
(4) Dihydroceramide <=> N-Acylsphingosine. Dihydroceramide + 2 Ferrocytochrome b5 + Oxygen + 2 H+ <=> N-Acylsphingosine + 2 Ferricytochrome b5 + 2 H2O (R06519, EC 1.14.19.17). Catalysed by sphingolipid 4-desaturase/C4-monooxygenase: DES-1-LIKE (110817954).
(5) N-Acylsphingosine <=> Sphingosine. N-Acylsphingosine + H2O <=> Fatty acid + Sphingosine (R01494, EC 3.5.1.23). Catalysed by neutral ceramidase: 110810015, 110814202, 110818106.

[N-glycan precursor trimming (module M00073, complete in this genome)]
(1) (Glc)3 (GlcNAc)2 (Man)9 (Asn)1 <=> (Glc)2 (GlcNAc)2 (Man)9 (Asn)1. H2O + G00009 <=> beta-D-Glucose + G00171 (R05979, EC 3.2.1.106). Catalysed by mannosyl-oligosaccharide glucosidase: 110815960.
(2) (Glc)2 (GlcNAc)2 (Man)9 (Asn)1 <=> (Glc)1 (GlcNAc)2 (Man)9 (Asn)1. H2O + G00171 <=> D-Glucose + G00010 (R05980, EC 3.2.1.207). Catalysed by mannosyl-oligosaccharide alpha-1,3-glucosidase: RSW3 (110816454).
(3) (Glc)1 (GlcNAc)2 (Man)9 (Asn)1 <=> (GlcNAc)2 (Man)9 (Asn)1. H2O + G00010 <=> D-Glucose + G00011 (R05981, EC 3.2.1.207). Catalysed by mannosyl-oligosaccharide alpha-1,3-glucosidase: RSW3.
(4) (GlcNAc)2 (Man)9 (Asn)1 <=> (GlcNAc)2 (Man)8 (Asn)1. H2O + G00011 <=> D-Mannose + G10694 (R06722, EC 3.2.1.209). Catalysed by endoplasmic reticulum Man9GlcNAc2 1,2-alpha-mannosidase: MNS3 (110807600).
(5) (GlcNAc)2 (Man)8 (Asn)1 <=> (GlcNAc)2 (Man)5 (Asn)1. G10694 + 3 H2O <=> G00012 + 3 D-Mannose (R12479, EC 3.2.1.113). Catalysed by mannosyl-oligosaccharide alpha-1,2-mannosidase: 110811093, 110811995.

[Glycogen biosynthesis, glucose-1P => glycogen/starch (module M00854, complete in this genome)]
(1) D-Glucose 1-phosphate <=> UDP-glucose. UTP + D-Glucose 1-phosphate <=> Diphosphate + UDP-glucose (R00289, EC 2.7.7.64, 2.7.7.9). Catalysed by UTP--glucose-1-phosphate uridylyltransferase: 110807265; UDP-sugar pyrophosphorylase: USP (110813513); UTP---glucose-1-phosphate uridylyltransferase: UGP3 (110819135).
(2) UDP-glucose <=> Amylose. UDP-glucose + Amylose <=> UDP + Amylose (R00292, EC 2.4.1.242). Catalysed by granule-bound starch synthase: GBSS1 (110816544).
(3) From the substrate of step 1: D-Glucose 1-phosphate <=> ADP-glucose. ATP + D-Glucose 1-phosphate <=> Diphosphate + ADP-glucose (R00948, EC 2.7.7.27). Catalysed by glucose-1-phosphate adenylyltransferase: APL1 (110808290), ADG1 (110808715), 110813815, 110814154, 110814392, APS2 (110821454).
(4) ADP-glucose <=> Amylose. ADP-glucose + Amylose <=> ADP + Amylose (R02421, EC 2.4.1.21, 2.4.1.242). Catalysed by starch synthase: SS3 (110808036), 110809052, SS4 (110819709), SS2 (110820142), SS1 (110823529), 110825019; granule-bound starch synthase: GBSS1.
(5) Amylose <=> Starch (R02110, EC 2.4.1.18). Catalysed by 1,4-alpha-glucan branching enzyme: 110816759, 110820678, 110822613.

[Molybdenum cofactor biosynthesis, GTP => molybdenum cofactor (module M00880, complete in this genome)]
(1) GTP <=> (8S)-3',8-Cyclo-7,8-dihydroguanosine 5'-triphosphate. GTP + S-Adenosyl-L-methionine + Reduced acceptor <=> (8S)-3',8-Cyclo-7,8-dihydroguanosine 5'-triphosphate + 5'-Deoxyadenosine + L-Methionine + Acceptor (R09394, EC 4.1.99.22). Catalysed by GTP 3',8-cyclase: CNX2 (110806983).
(2) (8S)-3',8-Cyclo-7,8-dihydroguanosine 5'-triphosphate <=> Precursor Z. (8S)-3',8-Cyclo-7,8-dihydroguanosine 5'-triphosphate + H2O <=> Precursor Z + Diphosphate (R11372, EC 4.6.1.17). Catalysed by cyclic pyranopterin monophosphate synthase: CNX3 (110815623).
(3) Precursor Z <=> Molybdopterin. Precursor Z + 2 Thiocarboxy-[sulfur-carrier protein] <=> Molybdopterin + 2 Sulfur-carrier protein (R09395, EC 2.8.1.12). Catalysed by molybdopterin synthase catalytic subunit: 110821208.
(4) Molybdopterin <=> Adenylated molybdopterin. ATP + Molybdopterin <=> Diphosphate + Adenylated molybdopterin (R09726, EC 2.7.7.75). Catalysed by gephyrin: B73 (110816921).
(5) Adenylated molybdopterin <=> Molybdoenzyme molybdenum cofactor. Adenylated molybdopterin + Molybdate <=> Molybdoenzyme molybdenum cofactor + AMP + H2O (R09735, EC 2.10.1.1). Catalysed by gephyrin: B73.

[Abscisic acid biosynthesis, plants, 9'-cis-neoxanthin/9-cis-violaxanthin => abscisic acid (module M00372, complete in this genome)]
(1) 9'-cis-Neoxanthin <=> Xanthoxin. 9'-cis-Neoxanthin + Oxygen <=> Xanthoxin + C25-Allenic-apo-aldehyde (R06952, EC 1.13.11.51). Catalysed by 9-cis-epoxycarotenoid dioxygenase: NCED4 (110811425), NCED3 (110812553), NCED5 (110826324).
(2) New starting compound: 9-cis-Violaxanthin <=> Xanthoxin. 9-cis-Violaxanthin + Oxygen <=> Xanthoxin + C25-Epoxy-apo-aldehyde (R06953, EC 1.13.11.51). Catalysed by 9-cis-epoxycarotenoid dioxygenase: NCED4, NCED3, NCED5.
(3) Xanthoxin <=> Abscisic aldehyde. Xanthoxin + NAD+ <=> Abscisic aldehyde + NADH + H+ (R06954, EC 1.1.1.288). Catalysed by xanthoxin dehydrogenase: ABA2 (110815871).
(4) Abscisic aldehyde <=> Abscisate. Abscisic aldehyde + H2O + Oxygen <=> Abscisate + Hydrogen peroxide (R06957, EC 1.2.3.14). Catalysed by abscisic-aldehyde oxidase: 110810644, 110810680, 110810729.

[C4-dicarboxylic acid cycle, NADP - malic enzyme type (module M00172, complete in this genome)]
(1) Phosphoenolpyruvate <=> Oxaloacetate. Reaction R00345 (PPC3, PPC2, PPC4), as in step 1 of module M00171.
(2) Oxaloacetate <=> (S)-Malate. (S)-Malate + NADP+ <=> Oxaloacetate + NADPH + H+ (R00343, EC 1.1.1.82). Catalysed by malate dehydrogenase (NADP+): 110817875.
(3) (S)-Malate <=> Pyruvate + CO2. (S)-Malate + NADP+ <=> Pyruvate + CO2 + NADPH + H+ (R00216, EC 1.1.1.40). Catalysed by malate dehydrogenase (oxaloacetate-decarboxylating)(NADP+): NADP-ME1 (110816266), 110818318, 110822044.
(4) Pyruvate <=> Phosphoenolpyruvate. Reaction R00206 (PPDK), as in step 8 of module M00171.

[Glycine cleavage system (module M00621, complete in this genome)]
(1) Glycine + Lipoylprotein <=> [Protein]-S8-aminomethyldihydrolipoyllysine + CO2 (R03425, EC 1.4.4.2). Catalysed by glycine cleavage system P protein (glycine dehydrogenase): 110822049.
(2) [Protein]-S8-aminomethyldihydrolipoyllysine + Tetrahydrofolate <=> Dihydrolipoylprotein + 5,10-Methylenetetrahydrofolate + Ammonia (R04125, EC 2.1.2.10). Catalysed by glycine cleavage system T protein (aminomethyltransferase): 110808051.
(3) Dihydrolipoylprotein <=> Lipoylprotein. Dihydrolipoylprotein + NAD+ <=> Lipoylprotein + NADH + H+ (R03815, EC 1.8.1.4). Catalysed by dihydrolipoyl dehydrogenase: 110808357, 110815252.
(4) From the substrate of step 2: Glycine + Tetrahydrofolate <=> Ammonia + 5,10-Methylenetetrahydrofolate. Reaction R01221 (110822049, 110808357, 110815252, 110808051, 110808772, 110811414), as in step 10 of module M00532.

[Leucine biosynthesis, 2-oxoisovalerate => 2-oxoisocaproate (module M00432, complete in this genome)]
(1) 3-Methyl-2-oxobutanoic acid + Acetyl-CoA <=> alpha-Isopropylmalate. alpha-Isopropylmalate + CoA <=> Acetyl-CoA + 3-Methyl-2-oxobutanoic acid + H2O (R01213, EC 2.3.3.13). Catalysed by 2-isopropylmalate synthase: 110812943.
(2) alpha-Isopropylmalate => (2R,3S)-3-Isopropylmalate. alpha-Isopropylmalate <=> 2-Isopropylmaleate + H2O (R03968, EC 4.2.1.33). Catalysed by 3-isopropylmalate/(R)-2-methylmalate dehydratase large subunit: IIL1 (110813927); 3-isopropylmalate/(R)-2-methylmalate dehydratase small subunit: 110817560. Then: (2R,3S)-3-Isopropylmalate <=> 2-Isopropylmaleate + H2O (R04001, EC 4.2.1.33). Catalysed by 3-isopropylmalate/(R)-2-methylmalate dehydratase large subunit: IIL1; 3-isopropylmalate/(R)-2-methylmalate dehydratase small subunit: 110817560.
(3) (2R,3S)-3-Isopropylmalate <=> 4-Methyl-2-oxopentanoate. (2R,3S)-3-Isopropylmalate + NAD+ <=> (2S)-2-Isopropyl-3-oxosuccinate + NADH + H+ (R04426, EC 1.1.1.85). Catalysed by 3-isopropylmalate dehydrogenase: 110814739. Then: 4-Methyl-2-oxopentanoate + CO2 <=> (2S)-2-Isopropyl-3-oxosuccinate (R01652). Non-enzymatic.

[Fatty acid biosynthesis, initiation (module M00082, complete in this genome)]
(1) Acetyl-CoA <=> Malonyl-CoA. ATP + Acetyl-CoA + HCO3- <=> ADP + Orthophosphate + Malonyl-CoA (R00742, EC 6.4.1.2). Catalysed by acetyl-CoA carboxylase, biotin carboxylase subunit: CAC2 (110809829); acetyl-CoA carboxylase carboxyl transferase subunit alpha: CAC3 (110814239), 110819518; acetyl-CoA carboxylase carboxyl transferase subunit beta: accD (5878364); acetyl-CoA carboxylase biotin carboxyl carrier protein: CAC1 (110809409), BCCP2 (110820150); acetyl-CoA carboxylase / biotin carboxylase 1: 110813259.
(2) Malonyl-CoA <=> Malonyl-[acyl-carrier protein]. Malonyl-CoA + Acyl-carrier protein <=> CoA + Malonyl-[acyl-carrier protein] (R01626, EC 2.3.1.39). Catalysed by [acyl-carrier-protein] S-malonyltransferase: EMB3147 (110823654).
(3) From the substrate of step 1: Acetyl-CoA <=> Acetyl-[acyl-carrier protein]. Reaction R01624. No gene is listed for this step.
(4) Acetyl-[acyl-carrier protein] + Malonyl-[acyl-carrier protein] <=> Acetoacetyl-[acp]. Reaction R04355 (KASI, 110808857, 110812371, FAB1), as in step 1 of module M00083.
Alternative to steps 3-4: Acetyl-CoA + Malonyl-[acyl-carrier protein] <=> Acetoacetyl-[acp]. Acetyl-CoA + Malonyl-[acyl-carrier protein] <=> Acetoacetyl-[acp] + CoA + CO2 (R10707, EC 2.3.1.180). Catalysed by 3-oxoacyl-[acyl-carrier-protein] synthase III: 110817607.

[Triacylglycerol biosynthesis (module M00089, complete in this genome)]
(1) sn-Glycerol 3-phosphate <=> 1-Acyl-sn-glycerol 3-phosphate. sn-Glycerol 3-phosphate + Acyl-CoA <=> 1-Acyl-sn-glycerol 3-phosphate + CoA (R00851, EC 2.3.1.15). Catalysed by glycerol-3-phosphate O-acyltransferase: ATS1 (110806593); glycerol-3-phosphate O-acyltransferase 3/4: GPAT9 (110818999); glycerol-3-phosphate acyltransferase: GPAT6 (110807735), GPAT1 (110814995), 110815211, 110815224, 110819339, GPAT3 (110819467), 110820900.
(2) 1-Acyl-sn-glycerol 3-phosphate <=> Phosphatidate. Phosphatidate + CoA <=> 1-Acyl-sn-glycerol 3-phosphate + Acyl-CoA (R02241, EC 2.3.1.51). Catalysed by 1-acyl-sn-glycerol-3-phosphate acyltransferase: ATS2 (110815655); lysocardiolipin and lysophospholipid acyltransferase: LPAT5 (110813736); lysophospholipid acyltransferase: 110817487; lysophosphatidic acid acyltransferase / lysophosphatidylinositol acyltransferase: LPAT2 (110811217), LPAT3 (110811820), 110811821; TAG lipase / steryl ester hydrolase / phospholipase A2 / LPA acyltransferase: SDP1 (110822621).
